Exchange and demand reactions in an organism or community that the file does not name
Subsystem of bin77.mdl (vicru93/Community-scale-metabolic-modelling-in-AD), a genome-scale metabolic model of an organism or community that the file does not name. It holds 74 reactions.

Boundary reactions, extracellular space, both ways: Enterobactin; GMP; Succinate; L-Isoleucine; Folate; H+; L-Tryptophan; O2; Methanol; Cl-; H2; Gly-Cys; Sulfite; L-Methionine; D-Methionine; L-Arginine; Pyruvate; fe3; D-Lactate; Pb; K+; L-Valine; Acetaldehyde; Citrate; Co2+; L-Methionine S-oxide; Nitrous oxide; L-Malate; NADP; CoA; H2O; 5-Methylthio-D-ribose; Sulfate; Formate; NO; Uracil; L-Cystine; Mn2+; GSH; Hg2+; H2S; Acetate; Phosphate; Cu2+; chromate; Na+; Thiamin; L-methionine R-oxide; Maltose; Amylotriose; H2S2O3; Cd2+; Fe2+; Ca2+; Spermidine; CO2; Zn2+; Riboflavin; Glycerol-3-phosphate; 5-Aminolevulinate; n-Butanol; L-Leucine; NH3; Nitrite; Ornithine; Tetrathionate; Mg; Maltohexaose; PPi; Fe-enterochlin; AMP; Putrescine.
Boundary reactions, cytosol, leaves the system: Biomass; glycogen(n-1).